Pseudomonas_aeruginosa_F34365_SEED_model (liaochen1988/Source_code_for_Pseudomonas_Metabolomics_Paper): Steroid biosynthesis
Organism: Pseudomonas aeruginosa
3 reactions and 2 genes.
The model file names no subsystems; reactions are grouped by the subsystem or pathway that their identifiers have in BiGG, VMH, KEGG or MetaCyc, so a group may be only a fragment of its pathway.

reaction | equation | compartment | EC | gene rule | PMID
rxn07312_c0: rxn07312 | S-Adenosyl-L-methionine + Cycloartenol <=> S-Adenosyl-homocysteine + H+ + 24-Methylenecycloartanol | cytosol_0 | 2.1.1.41 | fig|287.6616.peg.363 | -
rxn03063_c0: S-Adenosyl-L-methionine:zymosterol C-methyltransferase | S-Adenosyl-L-methionine + Zymosterol <=> S-Adenosyl-homocysteine + H+ + Fecosterol | cytosol_0 | 2.1.1.41 | fig|287.6616.peg.363 | -
rxn02290_c0: (S)-2,3-Epoxysqualene mutase (cyclizing, lanosterol-forming) | Squalene 2,3-oxide <=> Lanosterol | cytosol_0 | 5.4.99.7 | fig|287.6616.peg.2645 | -